Fatty acid biosynthesis in Escherichia coli (strain K12 / DH10B)
Subsystem of Path2Models BMID000000141304, a genome-scale metabolic model of Escherichia coli (strain K12 / DH10B). It holds 43 reactions and 13 genes.
The model assigns no subsystems; reactions are grouped by the KEGG pathway of their KEGG reaction, so a group may be only a fragment of its pathway. Arrows are two-way because the pipeline did not curate directions.

reaction | equation | compartment | EC | gene rule | PMID
MNXR1839_i: R07765 | H(+) + NADH(2-) + (2E)-Octadecenoyl-[acp] ⇌ Octadecanoyl-[acyl-carrier protein] + NAD(+) | intracellular | 1.3.1.93 | ECDH10B_1405 | -
MNXR1835_i: Hexadecanoyl-[acyl-carrier protein]:malonyl-CoA C-acyltransferase(decarboxylating, oxoacyl- and enoyl-reducing) | H(+) + NADH(2-) + trans-Hexadec-2-enoyl-[acp] ⇌ NAD(+) + palmitoyl-[acyl-carrier protein] | intracellular | 1.3.1.9, 2.3.1.86 | ECDH10B_1405 | -
MNXR36453_i: R07762 | CO(2) + 3-Oxostearoyl-[acp] + holo-[acyl-carrier protein] ⇌ carboxyacetyl-[acyl-carrier protein] + palmitoyl-[acyl-carrier protein] | intracellular | 2.3.1.179, 2.3.1.199, 2.3.1.41 | ECDH10B_1167 or ECDH10B_2485 | -
MNXR1836_i: Hexadecanoyl-[acyl-carrier protein:malonyl-CoA C-acyltransferase(decarboxylating, oxoacyl- and enoyl-reducing and thioester-hydrolysing) | H(+) + trans-Hexadec-2-enoyl-[acp] + NADPH ⇌ NADP(+) + palmitoyl-[acyl-carrier protein] | intracellular | 1.3.1.10, 2.3.1.85 | ECDH10B_1405 | -
MNXR192_i: R07763 | H(+) + 3-Oxostearoyl-[acp] + NADPH ⇌ 3-Hydroxyoctadecanoyl-[acp] + NADP(+) | intracellular | 1.1.1.100 | ECDH10B_1165 | -
MNXR148_i: R07764 | H2O + (2E)-Octadecenoyl-[acp] ⇌ 3-Hydroxyoctadecanoyl-[acp] | intracellular | 4.2.1.134 | ECDH10B_0160 | -
MNXR190_i: (3R)-3-Hydroxypalmitoyl-[acyl-carrier-protein]:NADP+ oxidoreductase | H(+) + 3-oxopalmitoyl-[acyl-carrier protein] + NADPH ⇌ (3R)-3-Hydroxypalmitoyl-[acyl-carrier protein] + NADP(+) | intracellular | 1.1.1.100, 2.3.1.85, 2.3.1.86 | ECDH10B_1165 | -
MNXR146_i: (3R)-3-Hydroxypalmitoyl-[acyl-carrier-protein] hydro-lyase | H2O + trans-Hexadec-2-enoyl-[acp] ⇌ (3R)-3-Hydroxypalmitoyl-[acyl-carrier protein] | intracellular | 2.3.1.85, 2.3.1.86, 4.2.1.59, 4.2.1.61 | ECDH10B_0160 or ECDH10B_1024 | -
MNXR188_i: (3R)-3-Hydroxytetradecanoyl-[acyl-carrier-protein]:NADP+ oxidoreductase | H(+) + 3-Oxotetradecanoyl-[acp] + NADPH ⇌ (3R)-3-Hydroxytetradecanoyl-[acyl-carrier protein] + NADP(+) | intracellular | 1.1.1.100, 2.3.1.85, 2.3.1.86 | ECDH10B_1165 | -
MNXR144_i: (3R)-3-Hydroxypalmitoyl-[acyl-carrier-protein] hydro-lyase | H2O + trans-Tetradec-2-enoyl-[acp] ⇌ (3R)-3-Hydroxytetradecanoyl-[acyl-carrier protein] | intracellular | 2.3.1.85, 2.3.1.86, 4.2.1.59, 4.2.1.61 | ECDH10B_0160 or ECDH10B_1024 | -
MNXR186_i: (3R)-3-Hydroxydodecanoyl-[acyl-carrier-protein]:NADP+ oxidoreductase | H(+) + 3-Oxododecanoyl-[acp] + NADPH ⇌ (R)-3-Hydroxydodecanoyl-[acp] + NADP(+) | intracellular | 1.1.1.100, 2.3.1.85, 2.3.1.86 | ECDH10B_1165 | -
MNXR142_i: (3R)-3-Hydroxybutanoyl-[acyl-carrier-protein] hydro-lyase | H2O + trans-Dodec-2-enoyl-[acp] ⇌ (R)-3-Hydroxydodecanoyl-[acp] | intracellular | 2.3.1.85, 2.3.1.86, 4.2.1.58, 4.2.1.59, 4.2.1.60, 4.2.1.61 | ECDH10B_0160 or ECDH10B_1024 | -
MNXR185_i: (3R)-3-Hydroxydecanoyl-[acyl-carrier-protein]:NADP+ oxidoreductase | H(+) + 3-Oxodecanoyl-[acp] + NADPH ⇌ (3R)-3-Hydroxydecanoyl-[acyl-carrier protein] + NADP(+) | intracellular | 1.1.1.100, 2.3.1.85, 2.3.1.86 | ECDH10B_1165 | -
MNXR141_i: (3R)-3-Hydroxybutanoyl-[acyl-carrier-protein] hydro-lyase | H2O + trans-Dec-2-enoyl-[acp] ⇌ (3R)-3-Hydroxydecanoyl-[acyl-carrier protein] | intracellular | 2.3.1.85, 2.3.1.86, 4.2.1.58, 4.2.1.59, 4.2.1.60, 4.2.1.61 | ECDH10B_0160 or ECDH10B_1024 | -
MNXR196_i: (3R)-3-Hydroxyoctanoyl-[acyl-carrier-protein]:NADP+ oxidoreductase | H(+) + 3-Oxooctanoyl-[acp] + NADPH ⇌ (3R)-3-Hydroxyoctanoyl-[acyl-carrier protein] + NADP(+) | intracellular | 1.1.1.100, 2.3.1.85, 2.3.1.86 | ECDH10B_1165 | -
MNXR152_i: (3R)-3-Hydroxybutanoyl-[acyl-carrier-protein] hydro-lyase | H2O + trans-Oct-2-enoyl-[acp] ⇌ (3R)-3-Hydroxyoctanoyl-[acyl-carrier protein] | intracellular | 2.3.1.85, 2.3.1.86, 4.2.1.58, 4.2.1.59, 4.2.1.61 | ECDH10B_0160 or ECDH10B_1024 | -
MNXR195_i: (3R)-3-Hydroxyhexanoyl-[acyl-carrier-protein]:NADP+ oxidoreductase | H(+) + 3-Oxohexanoyl-[acp] + NADPH ⇌ (R)-3-Hydroxyhexanoyl-[acp] + NADP(+) | intracellular | 1.1.1.100, 2.3.1.85, 2.3.1.86 | ECDH10B_1165 | -
MNXR151_i: (3R)-3-Hydroxybutanoyl-[acyl-carrier-protein] hydro-lyase | H2O + trans-Hex-2-enoyl-[acp] ⇌ (R)-3-Hydroxyhexanoyl-[acp] | intracellular | 2.3.1.85, 2.3.1.86, 4.2.1.58, 4.2.1.59 | ECDH10B_0160 or ECDH10B_1024 | -
MNXR15709_i: (3R)-3-Hydroxybutanoyl-[acyl-carrier protein]:NADP+ oxidoreductase | H(+) + acetoacetyl-[acyl-carrier protein] + NADPH ⇌ NADP(+) + (3R)-3-Hydroxybutanoyl-[acyl-carrier protein] | intracellular | 1.1.1.100, 2.3.1.85, 2.3.1.86 | ECDH10B_1165 | -
MNXR7646_i: (3R)-3-Hydroxybutanoyl-[acyl-carrier-protein] hydro-lyase | H2O + But-2-enoyl-[acyl-carrier protein] ⇌ (3R)-3-Hydroxybutanoyl-[acyl-carrier protein] | intracellular | 4.2.1.58, 4.2.1.59 | ECDH10B_0160 or ECDH10B_1024 | -
MNXR1832_i: Tetradecanoyl-[acyl-carrier protein]:malonyl-CoA C-acyltransferase(decarboxylating, oxoacyl- and enoyl-reducing and thioester-hydrolysing) | H(+) + trans-Tetradec-2-enoyl-[acp] + NADPH ⇌ NADP(+) + myristoyl-[acyl-carrier protein] | intracellular | 1.3.1.10, 2.3.1.85 | ECDH10B_1405 | -
MNXR36129_i: Tetradecanoyl-[acyl-carrier protein]:malonyl-[acyl-carrier-protein] C-acyltransferase (decarboxylating) | CO(2) + 3-oxopalmitoyl-[acyl-carrier protein] + holo-[acyl-carrier protein] ⇌ carboxyacetyl-[acyl-carrier protein] + myristoyl-[acyl-carrier protein] | intracellular | 2.3.1.179, 2.3.1.180, 2.3.1.41, 2.3.1.85, 2.3.1.86 | ECDH10B_1167 or ECDH10B_2485 | -
MNXR36022_i: Acyl-[acyl-carrier-protein]:malonyl-[acyl-carrier-protein] C-acyltransferase (decarboxylating) | acetyl-[acyl-carrier protein] + carboxyacetyl-[acyl-carrier protein] ⇌ acetoacetyl-[acyl-carrier protein] + CO(2) + holo-[acyl-carrier protein] | intracellular | 2.3.1.179, 2.3.1.180, 2.3.1.41, 2.3.1.85, 2.3.1.86 | ECDH10B_1163 or ECDH10B_2485 or ECDH10B_1167 | -
MNXR35617_i: acetyl-CoA:[acyl-carrier-protein] S-acetyltransferase | CoA + acetyl-[acyl-carrier protein] ⇌ acetyl-CoA(4-) + holo-[acyl-carrier protein] | intracellular | 2.3.1.179, 2.3.1.180, 2.3.1.38, 2.3.1.41, 2.3.1.85, 2.3.1.86 | ECDH10B_1163 | -
MNXR54913_i: dodecanoyl-[acyl-carrier-protein]:malonyl-[acyl-carrier-protein] C-acyltransferase (decarboxylating) | CO(2) + 3-Oxotetradecanoyl-[acp] + holo-[acyl-carrier protein] ⇌ carboxyacetyl-[acyl-carrier protein] + a dodecanoyl-[acp] | intracellular | 2.3.1.179, 2.3.1.180, 2.3.1.41, 2.3.1.85, 2.3.1.86 | ECDH10B_1167 or ECDH10B_2485 | -
MNXR55308_i: Dodecanoyl-[acyl-carrier protein]:malonyl-CoA C-acyltransferase(decarboxylating, oxoacyl- and enoyl-reducing) | H(+) + NADH(2-) + trans-Dodec-2-enoyl-[acp] ⇌ a dodecanoyl-[acp] + NAD(+) | intracellular | 1.3.1.9, 2.3.1.86 | ECDH10B_1405 | -
MNXR55309_i: Dodecanoyl-[acyl-carrier protein]: malonyl-CoA C-acyltransferase(decarboxylating, oxoacyl- and enoyl-reducing and thioester-hydrolysing) | H(+) + trans-Dodec-2-enoyl-[acp] + NADPH ⇌ NADP(+) + a dodecanoyl-[acp] | intracellular | 1.3.1.10, 2.3.1.85 | ECDH10B_1405 | -
MNXR1826_i: Decanoyl-[acyl-carrier protein]:malonyl-CoA C-acyltransferase(decarboxylating, oxoacyl- and enoyl-reducing and thioester-hydrolysing) | H(+) + trans-Dec-2-enoyl-[acp] + NADPH ⇌ decanoyl-[acyl-carrier protein] + NADP(+) | intracellular | 1.3.1.10, 2.3.1.85 | ECDH10B_1405 | -
MNXR36128_i: Decanoyl-[acyl-carrier protein]:malonyl-[acyl-carrier-protein] C-acyltransferase (decarboxylating) | CO(2) + 3-Oxododecanoyl-[acp] + holo-[acyl-carrier protein] ⇌ decanoyl-[acyl-carrier protein] + carboxyacetyl-[acyl-carrier protein] | intracellular | 2.3.1.179, 2.3.1.180, 2.3.1.41, 2.3.1.85, 2.3.1.86 | ECDH10B_1167 or ECDH10B_2485 | -
MNXR1825_i: Decanoyl-[acyl-carrier protein]:malonyl-CoA C-acyltransferase(decarboxylating, oxoacyl- and enoyl-reducing) | H(+) + NADH(2-) + trans-Dec-2-enoyl-[acp] ⇌ decanoyl-[acyl-carrier protein] + NAD(+) | intracellular | 1.3.1.9, 2.3.1.86 | ECDH10B_1405 | -
MNXR1831_i: Tetradecanoyl-[acyl-carrier protein]:malonyl-CoA C-acyltransferase(decarboxylating, oxoacyl- and enoyl-reducing) | H(+) + NADH(2-) + trans-Tetradec-2-enoyl-[acp] ⇌ myristoyl-[acyl-carrier protein] + NAD(+) | intracellular | 1.3.1.9, 2.3.1.86 | ECDH10B_1405 | -
MNXR1847_i: Octanoyl-[acyl-carrier protein]:malonyl-CoA C-acyltransferase(decarboxylating, oxoacyl- and enoyl-reducing) | H(+) + NADH(2-) + trans-Oct-2-enoyl-[acp] ⇌ NAD(+) + octanoyl-[acyl-carrier protein] | intracellular | 1.3.1.9, 2.3.1.86 | ECDH10B_1405 | -
MNXR1845_i: Hexanoyl-[acyl-carrier protein]:malonyl-CoA C-acyltransferase(decarboxylating, oxoacyl- and enoyl-reducing) | H(+) + NADH(2-) + trans-Hex-2-enoyl-[acp] ⇌ Hexanoyl-[acp] + NAD(+) | intracellular | 1.3.1.9, 2.3.1.86 | ECDH10B_1405 | -
MNXR36126_i: hexanoyl-[acyl-carrier protein]:malonyl-[acyl-carrier-protein] C-acyltransferase (decarboxylating) | CO(2) + 3-Oxooctanoyl-[acp] + holo-[acyl-carrier protein] ⇌ carboxyacetyl-[acyl-carrier protein] + Hexanoyl-[acp] | intracellular | 2.3.1.179, 2.3.1.180, 2.3.1.41, 2.3.1.85, 2.3.1.86 | ECDH10B_1167 or ECDH10B_2485 | -
MNXR1846_i: Hexanoyl-[acyl-carrier protein]:oxoacyl- and enoyl-reducing and thioester-hydrolysing) | H(+) + trans-Hex-2-enoyl-[acp] + NADPH ⇌ Hexanoyl-[acp] + NADP(+) | intracellular | 1.3.1.10, 2.3.1.85 | ECDH10B_1405 | -
MNXR1848_i: Octanoyl-[acyl-carrier protein]:malonyl-CoA C-acyltransferase(decarboxylating, oxoacyl- and enoyl-reducing and thioester-hydrolysing) | H(+) + trans-Oct-2-enoyl-[acp] + NADPH ⇌ NADP(+) + octanoyl-[acyl-carrier protein] | intracellular | 1.3.1.10, 2.3.1.85 | ECDH10B_1405 | -
MNXR1844_i: Butyryl-[acyl-carrier protein]:malonyl-CoA C-acyltransferase(decarboxylating, oxoacyl- and enoyl-reducing and thioester-hydrolysing) | H(+) + But-2-enoyl-[acyl-carrier protein] + NADPH ⇌ Butyryl-[acp] + NADP(+) | intracellular | 1.3.1.10 | ECDH10B_1405 | -
MNXR36125_i: butyryl-[acyl-carrier protein]:malonyl-[acyl-carrier-protein] C-acyltransferase (decarboxylating) | CO(2) + 3-Oxohexanoyl-[acp] + holo-[acyl-carrier protein] ⇌ carboxyacetyl-[acyl-carrier protein] + Butyryl-[acp] | intracellular | 2.3.1.179, 2.3.1.180, 2.3.1.41, 2.3.1.85, 2.3.1.86 | ECDH10B_1167 or ECDH10B_2485 | -
MNXR1843_i: Butyryl-[acyl-carrier protein]:malonyl-CoA C-acyltransferase(decarboxylating, oxoacyl- and enoyl-reducing) | H(+) + NADH(2-) + But-2-enoyl-[acyl-carrier protein] ⇌ Butyryl-[acp] + NAD(+) | intracellular | 1.3.1.9, 2.3.1.86 | ECDH10B_1405 | -
MNXR36127_i: Octanoyl-[acyl-carrier protein]:malonyl-[acyl-carrier-protein] C-acyltransferase (decarboxylating) | CO(2) + 3-Oxodecanoyl-[acp] + holo-[acyl-carrier protein] ⇌ carboxyacetyl-[acyl-carrier protein] + octanoyl-[acyl-carrier protein] | intracellular | 2.3.1.179, 2.3.1.180, 2.3.1.41, 2.3.1.85, 2.3.1.86 | ECDH10B_1167 or ECDH10B_2485 | -
MNXR35619_i: Malonyl-CoA:[acyl-carrier-protein] S-malonyltransferase | CoA + carboxyacetyl-[acyl-carrier protein] ⇌ malonyl-CoA(5-) + holo-[acyl-carrier protein] | intracellular | 2.3.1.0, 2.3.1.39, 2.3.1.85, 2.3.1.86 | ECDH10B_1164 | -
MNXR358_i: Acetyl-CoA:carbon-dioxide ligase (ADP-forming) | H(+) + malonyl-CoA(5-) + ADP + phosphate ⇌ acetyl-CoA(4-) + ATP + bicarbonate | intracellular | 6.4.1.2 | ECDH10B_0165 or ECDH10B_2478 or ECDH10B_3430 or ECDH10B_3431 | -
MNXR2003_i: Palmitate:CoA ligase (AMP-forming) | diphosphate(3-) + AMP + palmitoyl-CoA ⇌ palmitate + CoA + ATP | intracellular | 6.2.1.12, 6.2.1.3 | ECDH10B_1943 | -